1261066.4 (emmamglass/bacterialvaginosis_interactions): Nitrogen metabolism
Organism: Gardnerella vaginalis JCP8108
3 reactions and 5 genes.
The model file names no subsystems; reactions are grouped by the subsystem or pathway that their identifiers have in BiGG, VMH, KEGG or MetaCyc, so a group may be only a fragment of its pathway.
Identifiers like mah:MEALZ_2286 are KEGG genes, often of other species, which seem to stand in for this genome's matching genes.

reaction | equation | compartment | EC | gene rule | PMID
rxn14028_c: ammonium-hydroxide:NADP+ oxidoreductase | Nitrite + 3 NADH + 4 H+ => NH4OH + H2O + 3 NAD | cytosol | 1.7.1.4 | mah:MEALZ_2286 | -
rxn01016_c: ATP:carbamate phosphotransferase | Carbamate + ATP <=> ADP + Carbamoylphosphate | cytosol | 2.7.2.2 | gvh:HMPREF9231_0807 or gvh:HMPREF9231_0806 or haxi:HAALTHF_04080n | -
rxn06874_c: reduced ferredoxin:dinitrogen oxidoreductase (ATP-hydrolysing) | N2 + 16 H2O + 16 ATP + 8 Reducedferredoxin <=> H2 + 16 ADP + 16 Phosphate + 2 NH3 + 6 H+ + 8 Oxidizedferredoxin | cytosol | 1.18.6.1 | cyp:PCC8801_1785 | -

Genes: mah:MEALZ_2286, gvh:HMPREF9231_0807, gvh:HMPREF9231_0806, haxi:HAALTHF_04080n, cyp:PCC8801_1785